One subsystem of Path2Models BMID000000142593, a genome-scale metabolic model of Brucella melitensis NI: 15 reactions and 18 genes.
The model assigns no subsystems; reactions are grouped by the KEGG pathway of their KEGG reaction, so a group may be only a fragment of its pathway. Arrows are two-way because the pipeline did not curate directions.

reaction | equation | compartment | EC | gene rule | PMID
Biotinyl-5'-AMP:apo-[carboxylase] ligase (AMP-forming) | H(+) + AMP + Holo-[carboxylase] <-> biotinyl-5'-AMP + Apo-[carboxylase] | intracellular | 6.3.4.10, 6.3.4.11, 6.3.4.15, 6.3.4.9 | BMNI_I0808 | -
biotin:CoA ligase (AMP-forming) | H(+) + ATP + biotin <-> diphosphate(3-) + biotinyl-5'-AMP | intracellular | 6.2.1.11, 6.3.4.10, 6.3.4.11, 6.3.4.15, 6.3.4.9 | BMNI_I0808 | -
dethiobiotin:sulfur sulfurtransferase | 2 H(+) + dethiobiotin(1-) + 2 S-adenosyl-L-methionine + 2 e(-) + a sulfur acceptor <-> biotin + 2 5'-deoxyadenosine + 2 L-methionine zwitterion | intracellular | 2.8.1.6 | BMNI_II0461 | -
7,8-Diaminononanoate:carbon-dioxide cyclo-ligase | 3 H(+) + dethiobiotin(1-) + ADP + phosphate <-> 7,8-diaminononanoate cation + CO(2) + ATP | intracellular | 6.3.3.3 | BMNI_II0459 | -
6-Carboxyhexanoyl-CoA:L-alanine C-carboxyhexanoyltransferase (decarboxylating) | H(+) + L-alanine zwitterion + pimeloyl-CoA(5-) <-> 8-amino-7-oxononanoic acid zwitterion + CoA + CO(2) | intracellular | 2.3.1.47 | BMNI_II0460 | -
S-Adenosyl-L-methionine:8-amino-7-oxononanoate aminotransferase | 8-amino-7-oxononanoic acid zwitterion + S-adenosyl-L-methionine <-> 7,8-diaminononanoate cation + S-adenosyl-4-methylthio-2-oxobutanoate | intracellular | 2.6.1.62 | BMNI_II0458 | -
RXN-11484.c | 8-amino-7-oxononanoic acid zwitterion + CO(2) + holo-[acyl-carrier protein] <-> Pimelyl-[acyl-carrier protein] + L-alanine zwitterion | intracellular | 2.3.1.47 | BMNI_II0460 | -
glutaryl-[acp]-methyl-ester:malonyl-[acyl-carrier protein] C-acyltransferase (decarboxylating) | CO(2) + holo-[acyl-carrier protein] + 3-Ketopimeloyl-[acp] methyl ester <-> carboxyacetyl-[acyl-carrier protein] + Glutaryl-[acp] methyl ester | intracellular | 2.3.1.179, 2.3.1.41 | BMNI_I2069 or BMNI_I0472 or BMNI_I0839 or BMNI_I0840 | -
glutaryl-[acp]-methyl-ester:NADP+ oxidoreductase | H(+) + NADPH + Enoylglutaryl-[acp] methyl ester <-> NADP(+) + Glutaryl-[acp] methyl ester | intracellular | 1.3.1.10 | BMNI_I0434 or BMNI_I2068 | -
3-hydroxyglutaryl-[acp]-methyl-ester:NADP+ oxidoreductase | H(+) + NADPH + 3-Ketoglutaryl-[acp] methyl ester <-> NADP(+) + 3-Hydroxyglutaryl-[acp] methyl ester | intracellular | 1.1.1.100 | BMNI_I0470 or BMNI_I1938 or BMNI_II0030 or BMNI_II0359 or BMNI_II0721 or BMNI_II0957 | -
3-hydroxyglutaryl-[acp]-methyl-ester hydro-lyase | H2O + Enoylglutaryl-[acp] methyl ester <-> 3-Hydroxyglutaryl-[acp] methyl ester | intracellular | 4.2.1.59 | BMNI_I1122 | -
3-hydroxypimeloyl-[acp]-methyl-ester:NADP+ oxidoreductase | H(+) + NADPH + 3-Ketopimeloyl-[acp] methyl ester <-> NADP(+) + 3-Hydroxypimeloyl-[acp] methyl ester | intracellular | 1.1.1.100 | BMNI_I0470 or BMNI_I1938 or BMNI_II0030 or BMNI_II0359 or BMNI_II0721 or BMNI_II0957 | -
3-hydroxypimeloyl-[acp]-methyl-ester hydro-lyase | H2O + Enoylpimeloyl-[acp] methyl ester <-> 3-Hydroxypimeloyl-[acp] methyl ester | intracellular | 4.2.1.59 | BMNI_I1122 | -
pimelyl-[acyl-carrier protein]-methyl-ester:NADP+ oxidoreductase | H(+) + NADPH + Enoylpimeloyl-[acp] methyl ester <-> Pimelyl-[acyl-carrier protein] methyl ester + NADP(+) | intracellular | 1.3.1.10 | BMNI_I0434 or BMNI_I2068 | -
malonyl-[acyl-carrier protein]-methyl-ester:malonyl-[acyl-carrier protein] C-acyltransferase | CO(2) + holo-[acyl-carrier protein] + 3-Ketoglutaryl-[acp] methyl ester <-> carboxyacetyl-[acyl-carrier protein] + Malonyl-[acp] methyl ester | intracellular | 2.3.1.179, 2.3.1.41 | BMNI_I2069 or BMNI_I0472 or BMNI_I0839 or BMNI_I0840 | -

Subsystem: Biotin metabolism